allantoin degradation to ureidoglycolate I (urea producing) in an organism or community that the file does not name
Subsystem of bsubtilis (hollowjellyfish0405/GEM-Analysis-gapseq-AlphaGEM-Zebrafish), a genome-scale metabolic model of an organism or community that the file does not name. It holds 3 reactions and 1 gene.

1. Allantoin amidohydrolase, EC 3.5.2.5
   H2O + Allantoin => Allantoate  (cytosol)
   Genes: sp_O32137_O32137

2. Allantoin amidohydrolase, EC 3.5.2.5
   H2O + (R)-Allantoin => Allantoate  (cytosol)
   Genes: sp_O32137_O32137

3. (S)(+)-Allantoin amidohydrolase, EC 3.5.2.5
   H2O + (S)-(+)-allantoin => Allantoate  (cytosol)
   Genes: sp_O32137_O32137